Methylglyoxal Metabolism in an organism or community that the file does not name
Subsystem of Automatically generated model for Zebrafish-Brain-dko - Zebrafish-Brain-dko (SimonLammmm/ad-pd-retinoid), a genome-scale metabolic model of an organism or community that the file does not name. It holds 3 reactions.
The model file names no subsystems; reactions are grouped by the subsystem or pathway that their identifiers have in BiGG, VMH, KEGG or MetaCyc, so a group may be only a fragment of its pathway.

- H2O + O2 + Aminoacetone -> Ammonia + Hydrogen peroxide + Methylglyoxal in the cytoplasm. aminoacetone:oxygen oxidoreductase(deaminating) [mitochondrial outer membrane] (EC 1.4.3.4), no gene assigned.
- Reduced glutathione + Methylglyoxal -> (R)-S-Lactoylglutathione in the cytoplasm. (R)-S-Lactoylglutathione methylglyoxal-lyase (isomerizing) [cytosol] (EC 4.4.1.5), no gene assigned.
- H2O + (R)-S-Lactoylglutathione -> Reduced glutathione + D-Lactate in the cytoplasm. (R)-S-Lactoylglutathione hydrolase [cytosol] (EC 3.1.2.6), no gene assigned.